AGORA2 Roseburia intestinalis L1 82: Transport, extracellular (part 1 of 4)
Organism: Roseburia intestinalis L1 82
459 reactions and 136 genes.

1. Predicted glucuronide ABC transporter (in),1-hydroxy S-ibuprofen-glucuronide (1HIBUPGLU_Sabc)
   1-hydroxy S-ibuprofen-glucuronide [extracellular space] + ATP [cytosol] + H2O [cytosol] → 1-hydroxy S-ibuprofen-glucuronide [cytosol] + ADP [cytosol] + H+ [cytosol] + phosphate [cytosol]
   Genes: 536231.5.643_59.peg or 536231.5.644_61.peg or 536231.5.645_60.peg or 536231.5.648_60.peg

2. beta-glucuronidase reaction product export,1-hydroxy S-ibuprofen (1HIBUP_Ste)
   1-hydroxy S-ibuprofen [cytosol] → 1-hydroxy S-ibuprofen [extracellular space]

3. Predicted glucuronide ABC transporter 1-OH-midazolam-glucuronide (1HMDGLUCabc)
   1-OH-midazolam-glucuronide [extracellular space] + ATP [cytosol] + H2O [cytosol] → 1-OH-midazolam-glucuronide [cytosol] + ADP [cytosol] + H+ [cytosol] + phosphate [cytosol]
   Genes: 536231.5.643_59.peg or 536231.5.644_61.peg or 536231.5.645_60.peg or 536231.5.648_60.peg

4. beta-glucuronidase reaction product export 1-OH-midazolam (1OHMDZte)
   1-OH-midazolam [cytosol] → 1-OH-midazolam [extracellular space]

5. Predicted glucuronide ABC transporter 2-hydroxy-atorvastatin-acyl-glucuronide (2HATVACIDGLUCabc)
   2-hydroxy-atorvastatin-acyl-glucuronide [extracellular space] + ATP [cytosol] + H2O [cytosol] → 2-hydroxy-atorvastatin-acyl-glucuronide [cytosol] + ADP [cytosol] + H+ [cytosol] + phosphate [cytosol]
   Genes: 536231.5.643_59.peg or 536231.5.644_61.peg or 536231.5.645_60.peg or 536231.5.648_60.peg

6. beta-glucuronidase reaction product export 2-hydroxy-atorvastatin-acid / ortho-hydroxy-atorvastatin acid (2HATVACIDte)
   2-hydroxy-atorvastatin-acid / ortho-hydroxy-atorvastatin acid [cytosol] → 2-hydroxy-atorvastatin-acid / ortho-hydroxy-atorvastatin acid [extracellular space]

7. Predicted glucuronide ABC transporter 2-hydroxy-atorvastatin-lactone-glucuronide (2HATVLACGLUCabc)
   2-hydroxy-atorvastatin-lactone-glucuronide [extracellular space] + ATP [cytosol] + H2O [cytosol] → 2-hydroxy-atorvastatin-lactone-glucuronide [cytosol] + ADP [cytosol] + H+ [cytosol] + phosphate [cytosol]
   Genes: 536231.5.643_59.peg or 536231.5.644_61.peg or 536231.5.645_60.peg or 536231.5.648_60.peg

8. beta-glucuronidase reaction product export 2-hydroxy-atorvastatin-lactone / ortho-hydroxy-atorvastatin lactone (2HATVLACte)
   2-hydroxy-atorvastatin-lactone / ortho-hydroxy-atorvastatin lactone [cytosol] → 2-hydroxy-atorvastatin-lactone / ortho-hydroxy-atorvastatin lactone [extracellular space]

9. Predicted glucuronide ABC transporter (in),2-hydroxy S-ibuprofen-glucuronide (2HIBUPGLU_Sabc)
   2-hydroxy S-ibuprofen-glucuronide [extracellular space] + ATP [cytosol] + H2O [cytosol] → 2-hydroxy S-ibuprofen-glucuronide [cytosol] + ADP [cytosol] + H+ [cytosol] + phosphate [cytosol]
   Genes: 536231.5.643_59.peg or 536231.5.644_61.peg or 536231.5.645_60.peg or 536231.5.648_60.peg

10. beta-glucuronidase reaction product export,2-hydroxy-S-ibuprofen (2HIBUP_Ste)
   2-hydroxy-S-ibuprofen [cytosol] → 2-hydroxy-S-ibuprofen [extracellular space]

11. Predicted glucuronide ABC transporter 2-Hydroxy Carbamazepine Glucuronide (2OH_CBZ_GLCabc)
   2-Hydroxy Carbamazepine Glucuronide [extracellular space] + ATP [cytosol] + H2O [cytosol] → 2-Hydroxy Carbamazepine Glucuronide [cytosol] + ADP [cytosol] + H+ [cytosol] + phosphate [cytosol]
   Genes: 536231.5.643_59.peg or 536231.5.644_61.peg or 536231.5.645_60.peg or 536231.5.648_60.peg

12. beta-glucuronidase reaction product export 2-Hydroxycarbamazepine (2OH_CBZte)
   2-Hydroxycarbamazepine [cytosol] → 2-Hydroxycarbamazepine [extracellular space]

13. Predicted glucuronide ABC transporter 2-Hydroxymetronidazole Glucuronide (2OH_MTZ_GLCabc)
   2-Hydroxymetronidazole Glucuronide [extracellular space] + ATP [cytosol] + H2O [cytosol] → 2-Hydroxymetronidazole Glucuronide [cytosol] + ADP [cytosol] + H+ [cytosol] + phosphate [cytosol]
   Genes: 536231.5.643_59.peg or 536231.5.644_61.peg or 536231.5.645_60.peg or 536231.5.648_60.peg

14. beta-glucuronidase reaction product export 2-Hydroxymetronidazole (2OH_MTZte)
   2-Hydroxymetronidazole [cytosol] → 2-Hydroxymetronidazole [extracellular space]

15. Predicted glucuronide ABC transporter (in),3-hydroxy S-ibuprofen-glucuronide (3HIBUPGLU_Sabc)
   3-hydroxy S-ibuprofen-glucuronide [extracellular space] + ATP [cytosol] + H2O [cytosol] → 3-hydroxy S-ibuprofen-glucuronide [cytosol] + ADP [cytosol] + H+ [cytosol] + phosphate [cytosol]
   Genes: 536231.5.643_59.peg or 536231.5.644_61.peg or 536231.5.645_60.peg or 536231.5.648_60.peg

16. beta-glucuronidase reaction product export,3-hydroxy S-ibuprofen (3HIBUP_Ste)
   3-hydroxy S-ibuprofen [cytosol] → 3-hydroxy S-ibuprofen [extracellular space]

17. beta-glucuronidase reaction product export 3-methoxy-acetaminophen (3MEACMPte)
   3-methoxy-acetaminophen [cytosol] → 3-methoxy-acetaminophen [extracellular space]

18. Predicted glucuronide ABC transporter 3-Hydroxy Carbamazepine Glucuronide (3OH_CBZ_GLCabc)
   3-Hydroxy Carbamazepine Glucuronide [extracellular space] + ATP [cytosol] + H2O [cytosol] → 3-Hydroxy Carbamazepine Glucuronide [cytosol] + ADP [cytosol] + H+ [cytosol] + phosphate [cytosol]
   Genes: 536231.5.643_59.peg or 536231.5.644_61.peg or 536231.5.645_60.peg or 536231.5.648_60.peg

19. beta-glucuronidase reaction product export 3-Hydroxycarbamazepine (3OH_CBZte)
   3-Hydroxycarbamazepine [cytosol] → 3-Hydroxycarbamazepine [extracellular space]

20. Predicted glucuronide ABC transporter 3-Hydroxydesloratadine Glucuronide (3OH_DLOR_GLCabc)
   3-Hydroxydesloratadine Glucuronide [extracellular space] + ATP [cytosol] + H2O [cytosol] → 3-Hydroxydesloratadine Glucuronide [cytosol] + ADP [cytosol] + H+ [cytosol] + phosphate [cytosol]
   Genes: 536231.5.643_59.peg or 536231.5.644_61.peg or 536231.5.645_60.peg or 536231.5.648_60.peg

21. beta-glucuronidase reaction product export 3-Hydroxydesloratadine (3OH_DLORte)
   3-Hydroxydesloratadine [cytosol] → 3-Hydroxydesloratadine [extracellular space]

22. Predicted glucuronide ABC transporter 3-Hydroxy N-Desethylamiodarone Glucuronide (3-Hydroxy_MDEA_Glc) (M15) (3OH_MDEA_GLCabc)
   3-Hydroxy N-Desethylamiodarone Glucuronide (3-Hydroxy_MDEA_Glc) (M15) [extracellular space] + ATP [cytosol] + H2O [cytosol] → 3-Hydroxy N-Desethylamiodarone Glucuronide (3-Hydroxy_MDEA_Glc) (M15) [cytosol] + ADP [cytosol] + H+ [cytosol] + phosphate [cytosol]
   Genes: 536231.5.643_59.peg or 536231.5.644_61.peg or 536231.5.645_60.peg or 536231.5.648_60.peg

23. beta-glucuronidase reaction product export 3-Hydroxy N-Desethylamiodarone (3-Hydroxy_MDEA) (M8) (3OH_MDEAte)
   3-Hydroxy N-Desethylamiodarone (3-Hydroxy_MDEA) (M8) [cytosol] → 3-Hydroxy N-Desethylamiodarone (3-Hydroxy_MDEA) (M8) [extracellular space]

24. Predicted glucuronide ABC transporter 3-Hydroxymorphinan O-Glucuronide (3OH_MXN_GLCabc)
   3-Hydroxymorphinan O-Glucuronide [extracellular space] + ATP [cytosol] + H2O [cytosol] → 3-Hydroxymorphinan O-Glucuronide [cytosol] + ADP [cytosol] + H+ [cytosol] + phosphate [cytosol]
   Genes: 536231.5.643_59.peg or 536231.5.644_61.peg or 536231.5.645_60.peg or 536231.5.648_60.peg

25. beta-glucuronidase reaction product export 3-Hydroxymorphinan (3OH_MXNte)
   3-Hydroxymorphinan [cytosol] → 3-Hydroxymorphinan [extracellular space]

26. Predicted glucuronide ABC transporter 4-Dehydroxytempol 1-O-Glucuronide (4DH_TPNO_1GLCabc)
   4-Dehydroxytempol 1-O-Glucuronide [extracellular space] + ATP [cytosol] + H2O [cytosol] → 4-Dehydroxytempol 1-O-Glucuronide [cytosol] + ADP [cytosol] + H+ [cytosol] + phosphate [cytosol]
   Genes: 536231.5.643_59.peg or 536231.5.644_61.peg or 536231.5.645_60.peg or 536231.5.648_60.peg

27. beta-glucuronidase reaction product export 4-Dehydroxytempol (4DH_TPNOte)
   4-Dehydroxytempol [cytosol] → 4-Dehydroxytempol [extracellular space]

28. Predicted glucuronide ABC transporter 4-OH-midazolam-glucuronide (4HMDGLUCabc)
   4-OH-midazolam-glucuronide [extracellular space] + ATP [cytosol] + H2O [cytosol] → 4-OH-midazolam-glucuronide [cytosol] + ADP [cytosol] + H+ [cytosol] + phosphate [cytosol]
   Genes: 536231.5.643_59.peg or 536231.5.644_61.peg or 536231.5.645_60.peg or 536231.5.648_60.peg

29. beta-glucuronidase reaction product export 4-OH-midazolam (4OHMDZte)
   4-OH-midazolam [cytosol] → 4-OH-midazolam [extracellular space]

30. Predicted glucuronide ABC transporter 4-Hydroxydiclofenac Glucuronide (4OH_DCF_GLCabc)
   4-Hydroxydiclofenac Glucuronide [extracellular space] + ATP [cytosol] + H2O [cytosol] → 4-Hydroxydiclofenac Glucuronide [cytosol] + ADP [cytosol] + H+ [cytosol] + phosphate [cytosol]
   Genes: 536231.5.643_59.peg or 536231.5.644_61.peg or 536231.5.645_60.peg or 536231.5.648_60.peg

31. beta-glucuronidase reaction product export 4-Hydroxydiclofenac (4OH_DCFte)
   4-Hydroxydiclofenac [cytosol] → 4-Hydroxydiclofenac [extracellular space]

32. Predicted glucuronide ABC transporter 4-Hydroxybenzyl Ketoprofen Glucuronide (4OH_KP_GLCabc)
   4-Hydroxybenzyl Ketoprofen Glucuronide [extracellular space] + ATP [cytosol] + H2O [cytosol] → 4-Hydroxybenzyl Ketoprofen Glucuronide [cytosol] + ADP [cytosol] + H+ [cytosol] + phosphate [cytosol]
   Genes: 536231.5.643_59.peg or 536231.5.644_61.peg or 536231.5.645_60.peg or 536231.5.648_60.peg

33. beta-glucuronidase reaction product export 4-Hydroxybenzyl Ketoprofen (4OH_KPte)
   4-Hydroxybenzyl Ketoprofen [cytosol] → 4-Hydroxybenzyl Ketoprofen [extracellular space]

34. Predicted glucuronide ABC transporter 4-Hydroxy Levamisole Glucuronide (4OH_LEVOLE_GLCabc)
   4-Hydroxy Levamisole Glucuronide [extracellular space] + ATP [cytosol] + H2O [cytosol] → 4-Hydroxy Levamisole Glucuronide [cytosol] + ADP [cytosol] + H+ [cytosol] + phosphate [cytosol]
   Genes: 536231.5.643_59.peg or 536231.5.644_61.peg or 536231.5.645_60.peg or 536231.5.648_60.peg

35. beta-glucuronidase reaction product export 4-Hydroxy Levamisole (M1) (4OH_LEVOLEte)
   4-Hydroxy Levamisole (M1) [cytosol] → 4-Hydroxy Levamisole (M1) [extracellular space]

36. Predicted glucuronide ABC transporter 4-Hydroxymethamphetamine Glucuronide (4OH_METH_GLCabc)
   4-Hydroxymethamphetamine Glucuronide [extracellular space] + ATP [cytosol] + H2O [cytosol] → 4-Hydroxymethamphetamine Glucuronide [cytosol] + ADP [cytosol] + H+ [cytosol] + phosphate [cytosol]
   Genes: 536231.5.643_59.peg or 536231.5.644_61.peg or 536231.5.645_60.peg or 536231.5.648_60.peg

37. beta-glucuronidase reaction product export 4-Hydroxymethamphetamine (4OH_METHte)
   4-Hydroxymethamphetamine [cytosol] → 4-Hydroxymethamphetamine [extracellular space]

38. Predicted glucuronide ABC transporter 4-Hydroxypropranolol Glucuronide (4OH_PROPL_GLCabc)
   4-Hydroxypropranolol Glucuronide [extracellular space] + ATP [cytosol] + H2O [cytosol] → 4-Hydroxypropranolol Glucuronide [cytosol] + ADP [cytosol] + H+ [cytosol] + phosphate [cytosol]
   Genes: 536231.5.643_59.peg or 536231.5.644_61.peg or 536231.5.645_60.peg or 536231.5.648_60.peg

39. beta-glucuronidase reaction product export 4-Hydroxypropanolol (4OH_PROPLte)
   4-Hydroxypropanolol [cytosol] → 4-Hydroxypropanolol [extracellular space]

40. Predicted glucuronide ABC transporter 4-Hydroxy Triazolam Glucuronide (4OH_TRZ_GLCabc)
   4-Hydroxy Triazolam Glucuronide [extracellular space] + ATP [cytosol] + H2O [cytosol] → 4-Hydroxy Triazolam Glucuronide [cytosol] + ADP [cytosol] + H+ [cytosol] + phosphate [cytosol]
   Genes: 536231.5.643_59.peg or 536231.5.644_61.peg or 536231.5.645_60.peg or 536231.5.648_60.peg

41. beta-glucuronidase reaction product export 4-Hydroxytriazolam (4OH_TRZte)
   4-Hydroxytriazolam [cytosol] → 4-Hydroxytriazolam [extracellular space]

42. Predicted glucuronide ABC transporter 4-Hydroxyvoriconazole Glucuronide (4OH_VCZ_GLCabc)
   4-Hydroxyvoriconazole Glucuronide [extracellular space] + ATP [cytosol] + H2O [cytosol] → 4-Hydroxyvoriconazole Glucuronide [cytosol] + ADP [cytosol] + H+ [cytosol] + phosphate [cytosol]
   Genes: 536231.5.643_59.peg or 536231.5.644_61.peg or 536231.5.645_60.peg or 536231.5.648_60.peg

43. beta-glucuronidase reaction product export 4-Hydroxyvoriconazole (4OH_VCZte)
   4-Hydroxyvoriconazole [cytosol] → 4-Hydroxyvoriconazole [extracellular space]

44. Predicted glucuronide ABC transporter 5-hydroxy-fluvastatin-glucuronide (5OHFVSGLUabc)
   5-hydroxy-fluvastatin-glucuronide [extracellular space] + ATP [cytosol] + H2O [cytosol] → 5-hydroxy-fluvastatin-glucuronide [cytosol] + ADP [cytosol] + H+ [cytosol] + phosphate [cytosol]
   Genes: 536231.5.643_59.peg or 536231.5.644_61.peg or 536231.5.645_60.peg or 536231.5.648_60.peg

45. beta-glucuronidase reaction product export 5-hydroxy-fluvastatin (5OHFVSte)
   5-hydroxy-fluvastatin [cytosol] → 5-hydroxy-fluvastatin [extracellular space]

46. Predicted glucuronide ABC transporter 5-Hydroxy-Sulfapyridine-O-Glucuronide (5OH_SULFP_GLCabc)
   5-Hydroxy-Sulfapyridine-O-Glucuronide [extracellular space] + ATP [cytosol] + H2O [cytosol] → 5-Hydroxy-Sulfapyridine-O-Glucuronide [cytosol] + ADP [cytosol] + H+ [cytosol] + phosphate [cytosol]
   Genes: 536231.5.643_59.peg or 536231.5.644_61.peg or 536231.5.645_60.peg or 536231.5.648_60.peg

47. beta-glucuronidase reaction product export 5-Hydroxy-Sulfapyridine (5OH_SULFPte)
   5-Hydroxy-Sulfapyridine [cytosol] → 5-Hydroxy-Sulfapyridine [extracellular space]

48. Predicted glucuronide ABC transporter 6-beta-OH-gliclazide-glucuronide (6BHGLZGLCabc)
   6-beta-OH-gliclazide-glucuronide [extracellular space] + ATP [cytosol] + H2O [cytosol] → 6-beta-OH-gliclazide-glucuronide [cytosol] + ADP [cytosol] + H+ [cytosol] + phosphate [cytosol]
   Genes: 536231.5.643_59.peg or 536231.5.644_61.peg or 536231.5.645_60.peg or 536231.5.648_60.peg

49. beta-glucuronidase reaction product export 6-beta-OH-gliclazide (6BHGLZte)
   6-beta-OH-gliclazide [cytosol] → 6-beta-OH-gliclazide [extracellular space]

50. Predicted glucuronide ABC transporter 6-hydroxy-fluvastatin-glucuronide (6OHFVSGLUabc)
   6-hydroxy-fluvastatin-glucuronide [extracellular space] + ATP [cytosol] + H2O [cytosol] → 6-hydroxy-fluvastatin-glucuronide [cytosol] + ADP [cytosol] + H+ [cytosol] + phosphate [cytosol]
   Genes: 536231.5.643_59.peg or 536231.5.644_61.peg or 536231.5.645_60.peg or 536231.5.648_60.peg

51. beta-glucuronidase reaction product export 6-hydroxy-fluvastatin (6OHFVSte)
   6-hydroxy-fluvastatin [cytosol] → 6-hydroxy-fluvastatin [extracellular space]

52. Predicted glucuronide ABC transporter (in),7-beta-OH-gliclazide-glucuronide (7BHGLZGLCabc)
   7-beta-OH-gliclazide-glucuronide [extracellular space] + ATP [cytosol] + H2O [cytosol] → 7-beta-OH-gliclazide-glucuronide [cytosol] + ADP [cytosol] + H+ [cytosol] + phosphate [cytosol]
   Genes: 536231.5.643_59.peg or 536231.5.644_61.peg or 536231.5.645_60.peg or 536231.5.648_60.peg

53. beta-glucuronidase reaction product export,7-beta-OH-gliclazide (7BHGLZte)
   7-beta-OH-gliclazide [cytosol] → 7-beta-OH-gliclazide [extracellular space]

54. Predicted glucuronide ABC transporter 7-hydroxy-Efavirenz Glucuronide (7OH_EFV_GLCabc)
   7-hydroxy-Efavirenz Glucuronide [extracellular space] + ATP [cytosol] + H2O [cytosol] → 7-hydroxy-Efavirenz Glucuronide [cytosol] + ADP [cytosol] + H+ [cytosol] + phosphate [cytosol]
   Genes: 536231.5.643_59.peg or 536231.5.644_61.peg or 536231.5.645_60.peg or 536231.5.648_60.peg

55. beta-glucuronidase reaction product export 7-hydroxy-Efavirenz (7OH_EFVte)
   7-hydroxy-Efavirenz [cytosol] → 7-hydroxy-Efavirenz [extracellular space]

56. Predicted glucuronide ABC transporter 8,14-Dihydroxyefavirenz Glucuronide (814DIOH_EFV_GLCabc)
   8,14-Dihydroxyefavirenz Glucuronide [extracellular space] + ATP [cytosol] + H2O [cytosol] → 8,14-Dihydroxyefavirenz Glucuronide [cytosol] + ADP [cytosol] + H+ [cytosol] + phosphate [cytosol]
   Genes: 536231.5.643_59.peg or 536231.5.644_61.peg or 536231.5.645_60.peg or 536231.5.648_60.peg

57. beta-glucuronidase reaction product export 8 14-Dihydroxyefavirenz (814DIOH_EFVte)
   8,14-Dihydroxyefavirenz [cytosol] → 8,14-Dihydroxyefavirenz [extracellular space]

58. Predicted glucuronide ABC transporter 8-hydroxy-Efavirenz Glucuronide (8OH_EFV_GLCabc)
   8-hydroxy-Efavirenz Glucuronide [extracellular space] + ATP [cytosol] + H2O [cytosol] → 8-hydroxy-Efavirenz Glucuronide [cytosol] + ADP [cytosol] + H+ [cytosol] + phosphate [cytosol]
   Genes: 536231.5.643_59.peg or 536231.5.644_61.peg or 536231.5.645_60.peg or 536231.5.648_60.peg

59. beta-glucuronidase reaction product export 8-hydroxy-Efavirenz (8OH_EFVte)
   8-hydroxy-Efavirenz [cytosol] → 8-hydroxy-Efavirenz [extracellular space]

60. Acetaldehyde Reversible Transport (ACALDt)
   Acetaldehyde [extracellular space] ⇌ Acetaldehyde [cytosol]

61. N-acetylglucosamine transport via proton symport irreversible (ACGAMt2)
   N-acetyl-D-glucosamine [extracellular space] + H+ [extracellular space] → N-acetyl-D-glucosamine [cytosol] + H+ [cytosol]

62. N-Acetyl-D-glucosamine transport via PEP:Pyr PTS (ACGApts), EC 2.7.1.69
   N-acetyl-D-glucosamine [extracellular space] + Phosphoenolpyruvate [cytosol] → N-acetyl-D-glucosamine 6-phosphate(2-) [cytosol] + Pyruvate [cytosol]
   Genes: (536231.5.peg.1398 and 536231.5.peg.2535 and 536231.5.peg.2538 and 536231.5.peg.2539) or (536231.5.peg.1398 and 536231.5.peg.2535 and 536231.5.peg.2538 and 536231.5.peg.2539 and 536231.5.peg.260 and 536231.5.peg.261)

63. Predicted glucuronide ABC transporter Acetaminophen glucuronide (ACMPGLUabc)
   Acetaminophen glucuronide [extracellular space] + ATP [cytosol] + H2O [cytosol] → Acetaminophen glucuronide [cytosol] + ADP [cytosol] + H+ [cytosol] + phosphate [cytosol]
   Genes: 536231.5.643_59.peg or 536231.5.644_61.peg or 536231.5.645_60.peg or 536231.5.648_60.peg

64. Predicted glucuronide ABC transporter Acetaminophen Glucuronide (ACMP_GLCabc)
   Acetaminophen Glucuronide [extracellular space] + ATP [cytosol] + H2O [cytosol] → Acetaminophen Glucuronide [cytosol] + ADP [cytosol] + H+ [cytosol] + phosphate [cytosol]
   Genes: 536231.5.643_59.peg or 536231.5.644_61.peg or 536231.5.645_60.peg or 536231.5.648_60.peg

65. beta-glucuronidase reaction product export Acetaminophen (ACMPte)
   acetaminophen/ paracetamol [cytosol] → acetaminophen/ paracetamol [extracellular space]

66. Predicted glucuronide ABC transporter Acetyl 4-Aminobenzoylglycine Glucuronide (AC_AMN_B_GLY_GLCabc)
   Acetyl 4-Aminobenzoylglycine Glucuronide [extracellular space] + ATP [cytosol] + H2O [cytosol] → Acetyl 4-Aminobenzoylglycine Glucuronide [cytosol] + ADP [cytosol] + H+ [cytosol] + phosphate [cytosol]
   Genes: 536231.5.643_59.peg or 536231.5.644_61.peg or 536231.5.645_60.peg or 536231.5.648_60.peg

67. beta-glucuronidase reaction product export Acetyl 4-Aminobenzoylglycine (AC_AMN_B_GLYte)
   Acetyl 4-Aminobenzoylglycine [cytosol] → Acetyl 4-Aminobenzoylglycine [extracellular space]

68. acetate transporter (ACtr)
   Acetate [extracellular space] ⇌ Acetate [cytosol]

69. Adenosylcobalamin transport via ABC system (ADOCBLabc)
   Adenosylcobalamin [extracellular space] + ATP [cytosol] + H2O [cytosol] → Adenosylcobalamin [cytosol] + ADP [cytosol] + H+ [cytosol] + phosphate [cytosol]
   Genes: 536231.5.2034_54.peg or 536231.5.2035_56.peg

70. L-alanyl-L-aspartate transport via ABC system (ALAASPabc)
   L-alanyl-L-aspartate [extracellular space] + ATP [cytosol] + H2O [cytosol] → ADP [cytosol] + L-alanyl-L-aspartate [cytosol] + H+ [cytosol] + phosphate [cytosol]
   Genes: (536231.5.peg.2046 and 536231.5.peg.2047 and 536231.5.peg.2048 and 536231.5.peg.2050) or (536231.5.peg.3545 and 536231.5.peg.3547 and 536231.5.peg.3548 and 536231.5.peg.3549 and 536231.5.peg.3550) or (536231.5.peg.582 and 536231.5.peg.583 and 536231.5.peg.586)

71. L-alanyl-L-glutamine transport via ABC system (ALAGLNabc)
   L-alanyl-L-glutamine [extracellular space] + ATP [cytosol] + H2O [cytosol] → ADP [cytosol] + L-alanyl-L-glutamine [cytosol] + H+ [cytosol] + phosphate [cytosol]
   Genes: (536231.5.peg.2046 and 536231.5.peg.2047 and 536231.5.peg.2048 and 536231.5.peg.2050) or (536231.5.peg.3545 and 536231.5.peg.3547 and 536231.5.peg.3548 and 536231.5.peg.3549 and 536231.5.peg.3550) or (536231.5.peg.582 and 536231.5.peg.583 and 536231.5.peg.586)

72. L-alanyl-L-glutamate transport via ABC system (ALAGLUabc)
   L-alanyl-L-glutamate [extracellular space] + ATP [cytosol] + H2O [cytosol] → ADP [cytosol] + L-alanyl-L-glutamate [cytosol] + H+ [cytosol] + phosphate [cytosol]
   Genes: (536231.5.peg.2046 and 536231.5.peg.2047 and 536231.5.peg.2048 and 536231.5.peg.2050) or (536231.5.peg.3545 and 536231.5.peg.3547 and 536231.5.peg.3548 and 536231.5.peg.3549 and 536231.5.peg.3550) or (536231.5.peg.582 and 536231.5.peg.583 and 536231.5.peg.586)

73. L-alanylglycine transport via ABC system (ALAGLYabc)
   L-alanylglycine [extracellular space] + ATP [cytosol] + H2O [cytosol] → ADP [cytosol] + L-alanylglycine [cytosol] + H+ [cytosol] + phosphate [cytosol]
   Genes: (536231.5.peg.2046 and 536231.5.peg.2047 and 536231.5.peg.2048 and 536231.5.peg.2050) or (536231.5.peg.3545 and 536231.5.peg.3547 and 536231.5.peg.3548 and 536231.5.peg.3549 and 536231.5.peg.3550) or (536231.5.peg.582 and 536231.5.peg.583 and 536231.5.peg.586)

74. L-alanyl-L-histidine transport via ABC system (ALAHISabc)
   L-alanyl-L-histidine [extracellular space] + ATP [cytosol] + H2O [cytosol] → ADP [cytosol] + L-alanyl-L-histidine [cytosol] + H+ [cytosol] + phosphate [cytosol]
   Genes: (536231.5.peg.2046 and 536231.5.peg.2047 and 536231.5.peg.2048 and 536231.5.peg.2050) or (536231.5.peg.3545 and 536231.5.peg.3547 and 536231.5.peg.3548 and 536231.5.peg.3549 and 536231.5.peg.3550) or (536231.5.peg.582 and 536231.5.peg.583 and 536231.5.peg.586)

75. L-alanyl-L-leucine transport via ABC system (ALALEUabc)
   L-alanyl-L-leucine [extracellular space] + ATP [cytosol] + H2O [cytosol] → ADP [cytosol] + L-alanyl-L-leucine [cytosol] + H+ [cytosol] + phosphate [cytosol]
   Genes: (536231.5.peg.2046 and 536231.5.peg.2047 and 536231.5.peg.2048 and 536231.5.peg.2050) or (536231.5.peg.3545 and 536231.5.peg.3547 and 536231.5.peg.3548 and 536231.5.peg.3549 and 536231.5.peg.3550) or (536231.5.peg.582 and 536231.5.peg.583 and 536231.5.peg.586)

76. L-alanyl-L-threonine transport via ABC system (ALATHRabc)
   L-alanyl-L-threonine [extracellular space] + ATP [cytosol] + H2O [cytosol] → ADP [cytosol] + L-alanyl-L-threonine [cytosol] + H+ [cytosol] + phosphate [cytosol]
   Genes: (536231.5.peg.2046 and 536231.5.peg.2047 and 536231.5.peg.2048 and 536231.5.peg.2050) or (536231.5.peg.3545 and 536231.5.peg.3547 and 536231.5.peg.3548 and 536231.5.peg.3549 and 536231.5.peg.3550) or (536231.5.peg.582 and 536231.5.peg.583 and 536231.5.peg.586)

77. L-Alanine Reversible Transport via Proton Symport (ALAt2r)
   L-alanine [extracellular space] + H+ [extracellular space] ⇌ L-alanine [cytosol] + H+ [cytosol]

78. Predicted glucuronide ABC transporter 4-Hydroxyalprazolam Glucuronide (ALPZ_4OH_GLCabc)
   4-Hydroxyalprazolam Glucuronide [extracellular space] + ATP [cytosol] + H2O [cytosol] → ADP [cytosol] + 4-Hydroxyalprazolam Glucuronide [cytosol] + H+ [cytosol] + phosphate [cytosol]
   Genes: 536231.5.643_59.peg or 536231.5.644_61.peg or 536231.5.645_60.peg or 536231.5.648_60.peg

79. beta-glucuronidase reaction product export 4-Hydroxyalprazolam (ALPZ_4OHte)
   4-Hydroxyalprazolam [cytosol] → 4-Hydroxyalprazolam [extracellular space]

80. Predicted glucuronide ABC transporter Alpha-Hydroxyalprazolam Glucuronide (ALPZ_AOH_GLCabc)
   Alpha-Hydroxyalprazolam Glucuronide [extracellular space] + ATP [cytosol] + H2O [cytosol] → ADP [cytosol] + Alpha-Hydroxyalprazolam Glucuronide [cytosol] + H+ [cytosol] + phosphate [cytosol]
   Genes: 536231.5.643_59.peg or 536231.5.644_61.peg or 536231.5.645_60.peg or 536231.5.648_60.peg

81. beta-glucuronidase reaction product export Alpha-Hydroxyalprazolam (ALPZ_AOHte)
   Alpha-Hydroxyalprazolam [cytosol] → Alpha-Hydroxyalprazolam [extracellular space]

82. Predicted glucuronide ABC transporter Desmethylalfentanil Glucuronide (AM14 Glucuronide) (AM14_GLCabc)
   Desmethylalfentanil Glucuronide (AM14 Glucuronide) [extracellular space] + ATP [cytosol] + H2O [cytosol] → ADP [cytosol] + Desmethylalfentanil Glucuronide (AM14 Glucuronide) [cytosol] + H+ [cytosol] + phosphate [cytosol]
   Genes: 536231.5.643_59.peg or 536231.5.644_61.peg or 536231.5.645_60.peg or 536231.5.648_60.peg

83. beta-glucuronidase reaction product export Desmethylalfentanil (AM14) (AM14te)
   Desmethylalfentanil (AM14) [cytosol] → Desmethylalfentanil (AM14) [extracellular space]

84. beta-glucuronidase reaction product export AM1c (cyclosporine) (AM1CCSte)
   AM1c (cyclosporine) [cytosol] → AM1c (cyclosporine) [extracellular space]

85. Predicted glucuronide ABC transporter AM1c-glucuronide (cyclosporine) (AM1CGLCabc)
   AM1c-glucuronide (cyclosporine) [extracellular space] + ATP [cytosol] + H2O [cytosol] → ADP [cytosol] + AM1c-glucuronide (cyclosporine) [cytosol] + H+ [cytosol] + phosphate [cytosol]
   Genes: 536231.5.643_59.peg or 536231.5.644_61.peg or 536231.5.645_60.peg or 536231.5.648_60.peg

86. Predicted glucuronide ABC transporter N-(4-Hydroxyphenyl)Propanamide Glucuronide (AM5 Glucuronide) (AM5_GLCabc)
   N-(4-Hydroxyphenyl)Propanamide Glucuronide (AM5 Glucuronide) [extracellular space] + ATP [cytosol] + H2O [cytosol] → ADP [cytosol] + N-(4-Hydroxyphenyl)Propanamide Glucuronide (AM5 Glucuronide) [cytosol] + H+ [cytosol] + phosphate [cytosol]
   Genes: 536231.5.643_59.peg or 536231.5.644_61.peg or 536231.5.645_60.peg or 536231.5.648_60.peg

87. beta-glucuronidase reaction product export N-(4-Hydroxyphenyl)Propanamide (AM5) (AM5te)
   N-(4-Hydroxyphenyl)Propanamide (AM5) [cytosol] → N-(4-Hydroxyphenyl)Propanamide (AM5) [extracellular space]

88. Predicted glucuronide ABC transporter Desmethylnoralfentanil Glucuronide (AM6 Glucuronide) (AM6_GLCabc)
   Desmethylnoralfentanil Glucuronide (AM6 Glucuronide) [extracellular space] + ATP [cytosol] + H2O [cytosol] → ADP [cytosol] + Desmethylnoralfentanil Glucuronide (AM6 Glucuronide) [cytosol] + H+ [cytosol] + phosphate [cytosol]
   Genes: 536231.5.643_59.peg or 536231.5.644_61.peg or 536231.5.645_60.peg or 536231.5.648_60.peg

89. beta-glucuronidase reaction product export Desmethylnoralfentanil (AM6) (AM6te)
   Desmethylnoralfentanil (AM6) [cytosol] → Desmethylnoralfentanil (AM6) [extracellular space]

90. Predicted glucuronide ABC transporter Carboxylamiodarone Glucuronide (M19) (AMIO_C_GLCabc)
   Carboxylamiodarone Glucuronide (M19) [extracellular space] + ATP [cytosol] + H2O [cytosol] → ADP [cytosol] + Carboxylamiodarone Glucuronide (M19) [cytosol] + H+ [cytosol] + phosphate [cytosol]
   Genes: 536231.5.643_59.peg or 536231.5.644_61.peg or 536231.5.645_60.peg or 536231.5.648_60.peg

91. beta-glucuronidase reaction product export Carboxylamiodarone (M12) (AMIO_Cte)
   Carboxylamiodarone (M12) [cytosol] → Carboxylamiodarone (M12) [extracellular space]

92. Predicted glucuronide ABC transporter Amiodarone Glucuronide (M16) (AMIO_GLCabc)
   Amiodarone Glucuronide (M16) [extracellular space] + ATP [cytosol] + H2O [cytosol] → ADP [cytosol] + Amiodarone Glucuronide (M16) [cytosol] + H+ [cytosol] + phosphate [cytosol]
   Genes: 536231.5.643_59.peg or 536231.5.644_61.peg or 536231.5.645_60.peg or 536231.5.648_60.peg

93. beta-glucuronidase reaction product export Amiodarone (AMIOte)
   Amiodarone [cytosol] → Amiodarone [extracellular space]

94. Predicted glucuronide ABC transporter Amantadine M6 Glucuronide (AMNTD_M6_GLCabc)
   Amantadine M6 Glucuronide [extracellular space] + ATP [cytosol] + H2O [cytosol] → ADP [cytosol] + Amantadine M6 Glucuronide [cytosol] + H+ [cytosol] + phosphate [cytosol]
   Genes: 536231.5.643_59.peg or 536231.5.644_61.peg or 536231.5.645_60.peg or 536231.5.648_60.peg

95. beta-glucuronidase reaction product export Oxidation Product Of M3 M6 (AMNTD_M6te)
   Oxidation Product Of M3 M6 [cytosol] → Oxidation Product Of M3 M6 [extracellular space]

96. Predicted glucuronide ABC transporter 4-Aminobenzoylglycine Glucuronide (AMN_B_GLY_GLCabc)
   4-Aminobenzoylglycine Glucuronide [extracellular space] + ATP [cytosol] + H2O [cytosol] → ADP [cytosol] + 4-Aminobenzoylglycine Glucuronide [cytosol] + H+ [cytosol] + phosphate [cytosol]
   Genes: 536231.5.643_59.peg or 536231.5.644_61.peg or 536231.5.645_60.peg or 536231.5.648_60.peg

97. beta-glucuronidase reaction product export 4-Aminobenzoylglycine (AMN_B_GLYte)
   4-Aminobenzoylglycine [cytosol] → 4-Aminobenzoylglycine [extracellular space]

98. arbutin transport via PEP:Pyr PTS (ARBTpts)
   Arbutin [extracellular space] + Phosphoenolpyruvate [cytosol] → Arbutin 6-phosphate [cytosol] + Pyruvate [cytosol]
   Genes: (536231.5.peg.1398 and 536231.5.peg.2536 and 536231.5.peg.2538 and 536231.5.peg.2539) or (536231.5.peg.1398 and 536231.5.peg.2536 and 536231.5.peg.2538 and 536231.5.peg.2539 and 536231.5.peg.260 and 536231.5.peg.261)

99. L-arabinose transport via ABC system (ARBabc), EC 3.6.3.17
   L-arabinose [extracellular space] + ATP [cytosol] + H2O [cytosol] → ADP [cytosol] + L-arabinose [cytosol] + H+ [cytosol] + phosphate [cytosol]
   Genes: 536231.5.peg.1129 or (536231.5.peg.1234 and 536231.5.peg.1235) or (536231.5.peg.1503 and 536231.5.peg.3278 and 536231.5.peg.3498) or (536231.5.peg.2063 and 536231.5.peg.2064 and 536231.5.peg.2065) or 536231.5.peg.346 or 536231.5.peg.368 or (536231.5.peg.740 and 536231.5.peg.741)

100. beta-glucuronidase reaction product export atorvastatin-acid (ATVACIDte)
   atorvastatin-acid [cytosol] → atorvastatin-acid [extracellular space]

101. Predicted glucuronide ABC transporter atorvastatin-acyl-glucuronide / G2 (ATVACYLGLUCabc)
   ATP [cytosol] + atorvastatin-acyl-glucuronide / G2 [extracellular space] + H2O [cytosol] → ADP [cytosol] + atorvastatin-acyl-glucuronide / G2 [cytosol] + H+ [cytosol] + phosphate [cytosol]
   Genes: 536231.5.643_59.peg or 536231.5.644_61.peg or 536231.5.645_60.peg or 536231.5.648_60.peg

102. Predicted glucuronide ABC transporter atorvastatin-ether-glucuronide -G1 (ATVETHGLUCabc)
   ATP [cytosol] + atorvastatin-ether-glucuronide -G1 [extracellular space] + H2O [cytosol] → ADP [cytosol] + atorvastatin-ether-glucuronide -G1 [cytosol] + H+ [cytosol] + phosphate [cytosol]
   Genes: 536231.5.643_59.peg or 536231.5.644_61.peg or 536231.5.645_60.peg or 536231.5.648_60.peg

103. Predicted glucuronide ABC transporter atorvastatin-lactone-ether-glucuronide / G3 (ATVLACGLUCabc)
   ATP [cytosol] + atorvastatin-lactone-ether-glucuronide / G3 [extracellular space] + H2O [cytosol] → ADP [cytosol] + atorvastatin-lactone-ether-glucuronide / G3 [cytosol] + H+ [cytosol] + phosphate [cytosol]
   Genes: 536231.5.643_59.peg or 536231.5.644_61.peg or 536231.5.645_60.peg or 536231.5.648_60.peg

104. beta-glucuronidase reaction product export atorvastatin-lactone (ATVLACte)
   atorvastatin-lactone [cytosol] → atorvastatin-lactone [extracellular space]

105. Predicted glucuronide ABC transporter Bis-(P-Hydroxy-Phenyl)-Pyridyl-2-Methane Glucuronide (BHPM_GLCabc)
   ATP [cytosol] + Bis-(P-Hydroxy-Phenyl)-Pyridyl-2-Methane Glucuronide [extracellular space] + H2O [cytosol] → ADP [cytosol] + Bis-(P-Hydroxy-Phenyl)-Pyridyl-2-Methane Glucuronide [cytosol] + H+ [cytosol] + phosphate [cytosol]
   Genes: 536231.5.643_59.peg or 536231.5.644_61.peg or 536231.5.645_60.peg or 536231.5.648_60.peg

106. beta-glucuronidase reaction product export (Bis-(P-Hydroxyphenyl)-Pyridyl-2-Methane (BHPMte)
   (Bis-(P-Hydroxyphenyl)-Pyridyl-2-Methane [cytosol] → (Bis-(P-Hydroxyphenyl)-Pyridyl-2-Methane [extracellular space]